Glycerolipid metabolism in an organism or community that the file does not name
Subsystem of P3_C2 (Mvgnu/glyclact), a genome-scale metabolic model of an organism or community that the file does not name. It holds 3 reactions and 8 genes.
The model file names no subsystems; reactions are grouped by the subsystem or pathway that their identifiers have in BiGG, VMH, KEGG or MetaCyc, so a group may be only a fragment of its pathway.

reaction | equation | compartment | EC | gene rule | PMID
ALCD19y: Alcohol dehydrogenase  glycerol  NADP | D-Glyceraldehyde + H+ + NADPH <-> Glycerol + NADP+ | cytosol | 1.1.1.2, 1.1.1.21, 1.1.1.372, 1.1.1.72 | JDLLKACB_00248 or JDLLKACB_01873 or JDLLKACB_03237 | -
DHAK: Dihydroxyacetone kinase | ATP + Dihydroxyacetone -> ADP + Dihydroxyacetone phosphate + H+ | cytosol | 2.7.1.29 | JDLLKACB_01648 or JDLLKACB_02201 | -
GLYALDDr: D-Glyceraldehyde dehydrogenase | D-Glyceraldehyde + H2O + NAD+ -> (R)-Glycerate + 2 H+ + NADH | cytosol | 1.2.1.3 | JDLLKACB_02733 or JDLLKACB_02791 or JDLLKACB_02849 | -